One subsystem of Listeria_monocytogenes_Finland_1988 (opencobra/cobratoolbox), a genome-scale metabolic model of Listeria monocytogenes: 4 reactions and 6 genes.

1. hydroxyethylthiazole kinase, EC 2.7.1.50
   ATP + 4-Methyl-5-(2-hydroxyethyl)-thiazole => H+ + ADP + 4-Methyl-5-(2-phosphoethyl)-thiazole  (cytosol)
   Genes: 393127.9.peg.330

2. thiamine-phosphate diphosphorylase, EC 2.5.1.3
   H+ + 4-Methyl-5-(2-phosphoethyl)-thiazole + 2-Methyl-4-amino-5-hydroxymethylpyrimidine diphosphate => Diphosphate + Thiamin monophosphate  (cytosol)
   Genes: 393127.9.peg.332

3. thiazole phosphate synthesis
   ATP + L-cysteine + 1-deoxy-D-xylulose 5-phosphate + L-tyrosine => H2O + H+ + CO2 + AMP + Diphosphate + L-alanine + 4-Methyl-5-(2-phosphoethyl)-thiazole + 4-Hydroxy-benzyl alcohol  (cytosol)
   Genes: 393127.9.peg.2043 or 393127.9.peg.1522 or 393127.9.peg.1603

4. Thiamin pyrophosphokinase (EC 2.7.6.2)
   ATP + Thiamin => H+ + Thiamine diphosphate + AMP  (cytosol)
   Genes: 393127.9.peg.1834

Genes: 393127.9.peg.330, 393127.9.peg.2043, 393127.9.peg.1522, 393127.9.peg.1603, 393127.9.peg.1834, 393127.9.peg.332

Subsystem: Thiamine metabolism